Cell Envelope Biosynthesis in Streptococcus agalactiae 2603V R
Subsystem of EMBL GEMs Streptococcus agalactiae 2603V R, a genome-scale metabolic model of Streptococcus agalactiae 2603V R. It holds 99 reactions and 32 genes.
The model file names no subsystems; reactions are grouped by the subsystem or pathway that their identifiers have in BiGG, VMH, KEGG or MetaCyc, so a group may be only a fragment of its pathway.

1. 3-oxoacyl-[acyl-carrier-protein] reductase (n-C4:0) (3OAR40), EC 1.1.1.100
   Acetoacetyl-ACP + H+ + NADPH ⇌ (3R)-3-Hydroxyacyl-[acyl-carrier protein] + NADP+  (cytosol)
   Genes: NP_687382.1 or NP_688218.1

2. 3-hydroxyacyl-[acyl-carrier-protein] dehydratase (n-C4:0) (3HAD40), EC 4.2.1.58
   (3R)-3-Hydroxyacyl-[acyl-carrier protein] → But-2-enoyl-[acyl-carrier protein] + H2O  (cytosol)
   Genes: NP_687385.1 or NP_687684.1

3. Enoyl-[acyl-carrier-protein] reductase (NADH) (n-C4:0) (EAR40x), EC 2.3.1.-
   But-2-enoyl-[acyl-carrier protein] + H+ + NADH → Butyryl-ACP (n-C4:0ACP) + NAD+  (cytosol)
   Genes: NP_687380.1

4. 3-oxoacyl-[acyl-carrier-protein] synthase (n-C6:0) (3OAS60), EC 2.3.1.86
   Butyryl-ACP (n-C4:0ACP) + H+ + Malonyl-[acyl-carrier protein] → 3-Oxohexanoyl-[acyl-carrier protein] + Acyl carrier protein + CO2  (cytosol)
   Genes: NP_687378.1 or NP_687383.1 or NP_687689.1

5. 3-oxoacyl-[acyl-carrier-protein] reductase (n-C6:0) (3OAR60), EC 2.3.1.86
   3-Oxohexanoyl-[acyl-carrier protein] + H+ + NADPH ⇌ (R)-3-Hydroxyhexanoyl-[acyl-carrier protein] + NADP+  (cytosol)
   Genes: NP_687382.1 or NP_688218.1

6. 3-hydroxyacyl-[acyl-carrier-protein] dehydratase (n-C6:0) (3HAD60), EC 4.2.1.59
   (R)-3-Hydroxyhexanoyl-[acyl-carrier protein] → H2O + Trans-Hex-2-enoyl-[acyl-carrier protein]  (cytosol)
   Genes: NP_687385.1 or NP_687684.1

7. Enoyl-[acyl-carrier-protein] reductase (NADH) (n-C6:0) (EAR60x), EC 2.3.1.-
   H+ + NADH + Trans-Hex-2-enoyl-[acyl-carrier protein] → Hexanoyl-ACP (n-C6:0ACP) + NAD+  (cytosol)
   Genes: NP_687380.1

8. 3-oxoacyl-[acyl-carrier-protein] synthase (n-C8:0) (3OAS80), EC 2.3.1.86
   H+ + Hexanoyl-ACP (n-C6:0ACP) + Malonyl-[acyl-carrier protein] → 3-Oxooctanoyl-[acyl-carrier protein] + Acyl carrier protein + CO2  (cytosol)
   Genes: NP_687378.1 or NP_687383.1 or NP_687689.1

9. 3-oxoacyl-[acyl-carrier-protein] reductase (n-C8:0) (3OAR80), EC 2.3.1.86
   3-Oxooctanoyl-[acyl-carrier protein] + H+ + NADPH ⇌ (R)-3-Hydroxyoctanoyl-[acyl-carrier protein] + NADP+  (cytosol)
   Genes: NP_687382.1 or NP_688218.1

10. 3-hydroxyacyl-[acyl-carrier-protein] dehydratase (n-C8:0) (3HAD80), EC 4.2.1.59
   (R)-3-Hydroxyoctanoyl-[acyl-carrier protein] → H2O + Trans-Oct-2-enoyl-[acyl-carrier protein]  (cytosol)
   Genes: NP_687385.1 or NP_687684.1

11. Enoyl-[acyl-carrier-protein] reductase (NADH) (n-C8:0) (EAR80x), EC 2.3.1.-
   H+ + NADH + Trans-Oct-2-enoyl-[acyl-carrier protein] → NAD+ + Octanoyl-ACP (n-C8:0ACP)  (cytosol)
   Genes: NP_687380.1

12. 3-oxoacyl-[acyl-carrier-protein] synthase (n-C10:0) (3OAS100), EC 2.3.1.86
   H+ + Malonyl-[acyl-carrier protein] + Octanoyl-ACP (n-C8:0ACP) → 3-Oxodecanoyl-[acyl-carrier protein] + Acyl carrier protein + CO2  (cytosol)
   Genes: NP_687378.1 or NP_687383.1 or NP_687689.1

13. 3-oxoacyl-[acyl-carrier-protein] reductase (n-C10:0) (3OAR100), EC 2.3.1.86
   3-Oxodecanoyl-[acyl-carrier protein] + H+ + NADPH ⇌ (R)-3-Hydroxydecanoyl-[acyl-carrier protein] + NADP+  (cytosol)
   Genes: NP_687382.1 or NP_688218.1

14. 3-hydroxyacyl-[acyl-carrier-protein] dehydratase (n-C10:0) (3HAD100), EC 4.2.1.59
   (R)-3-Hydroxydecanoyl-[acyl-carrier protein] → H2O + Trans-Dec-2-enoyl-[acyl-carrier protein]  (cytosol)
   Genes: NP_687385.1 or NP_687684.1

15. Enoyl-[acyl-carrier-protein] reductase (NADH) (n-C10:0) (EAR100x), EC 2.3.1.-
   H+ + NADH + Trans-Dec-2-enoyl-[acyl-carrier protein] → Decanoyl-ACP (n-C10:0ACP) + NAD+  (cytosol)
   Genes: NP_687380.1

16. 3-oxoacyl-[acyl-carrier-protein] synthase (n-C12:0) (3OAS120), EC 2.3.1.86
   Decanoyl-ACP (n-C10:0ACP) + H+ + Malonyl-[acyl-carrier protein] → 3-Oxododecanoyl-[acyl-carrier protein] + Acyl carrier protein + CO2  (cytosol)
   Genes: NP_687378.1 or NP_687383.1 or NP_687689.1

17. 3-oxoacyl-[acyl-carrier-protein] reductase (n-C12:0) (3OAR120), EC 2.3.1.86
   3-Oxododecanoyl-[acyl-carrier protein] + H+ + NADPH ⇌ (R)-3-Hydroxydodecanoyl-[acyl-carrier protein] + NADP+  (cytosol)
   Genes: NP_687382.1 or NP_688218.1

18. 3-hydroxyacyl-[acyl-carrier-protein] dehydratase (n-C12:0) (3HAD120), EC 4.2.1.59
   (R)-3-Hydroxydodecanoyl-[acyl-carrier protein] → H2O + Trans-Dodec-2-enoyl-[acyl-carrier protein]  (cytosol)
   Genes: NP_687385.1 or NP_687684.1

19. Enoyl-[acyl-carrier-protein] reductase (NADH) (n-C12:0) (EAR120x), EC 2.3.1.-
   H+ + NADH + Trans-Dodec-2-enoyl-[acyl-carrier protein] → Dodecanoyl-ACP (n-C12:0ACP) + NAD+  (cytosol)
   Genes: NP_687380.1

20. 3-oxoacyl-[acyl-carrier-protein] synthase (n-C14:0) (3OAS140), EC 2.3.1.86
   Dodecanoyl-ACP (n-C12:0ACP) + H+ + Malonyl-[acyl-carrier protein] → 3-Oxotetradecanoyl-[acyl-carrier protein] + Acyl carrier protein + CO2  (cytosol)
   Genes: NP_687378.1 or NP_687383.1 or NP_687689.1

21. 3-oxoacyl-[acyl-carrier-protein] reductase (n-C14:0) (3OAR140), EC 2.3.1.86
   3-Oxotetradecanoyl-[acyl-carrier protein] + H+ + NADPH ⇌ (R)-3-Hydroxytetradecanoyl-[acyl-carrier protein] + NADP+  (cytosol)
   Genes: NP_687382.1 or NP_688218.1

22. 3-hydroxyacyl-[acyl-carrier-protein] dehydratase (n-C14:0) (3HAD140), EC 4.2.1.59
   (R)-3-Hydroxytetradecanoyl-[acyl-carrier protein] → H2O + Trans-Tetradec-2-enoyl-[acyl-carrier protein]  (cytosol)
   Genes: NP_687385.1 or NP_687684.1

23. Enoyl-[acyl-carrier-protein] reductase (NADH) (n-C14:0) (EAR140x), EC 2.3.1.-
   H+ + NADH + Trans-Tetradec-2-enoyl-[acyl-carrier protein] → Myristoyl-ACP (n-C14:0ACP) + NAD+  (cytosol)
   Genes: NP_687380.1

24. 3-oxoacyl-[acyl-carrier-protein] synthase (n-C16:0) (3OAS160), EC 2.3.1.86
   H+ + Malonyl-[acyl-carrier protein] + Myristoyl-ACP (n-C14:0ACP) → 3-Oxohexadecanoyl-[acyl-carrier protein] + Acyl carrier protein + CO2  (cytosol)
   Genes: NP_687378.1 or NP_687383.1 or NP_687689.1

25. 3-oxoacyl-[acyl-carrier-protein] reductase (n-C16:0) (3OAR160), EC 2.3.1.86
   3-Oxohexadecanoyl-[acyl-carrier protein] + H+ + NADPH ⇌ R-3-hydroxypalmitoyl-[acyl-carrier protein] + NADP+  (cytosol)
   Genes: NP_687382.1 or NP_688218.1

26. 3-hydroxyacyl-[acyl-carrier-protein] dehydratase (n-C16:0) (3HAD160), EC 4.2.1.59
   R-3-hydroxypalmitoyl-[acyl-carrier protein] → H2O + Trans-Hexadec-2-enoyl-[acyl-carrier protein]  (cytosol)
   Genes: NP_687385.1 or NP_687684.1

27. Enoyl-[acyl-carrier-protein] reductase (NADH) (n-C16:0) (EAR160x), EC 1.3.1.9
   H+ + NADH + Trans-Hexadec-2-enoyl-[acyl-carrier protein] → NAD+ + Palmitoyl-ACP (n-C16:0ACP)  (cytosol)
   Genes: NP_687380.1

28. 3-oxoacyl-[acyl-carrier-protein] synthase (n-C18:0) (3OAS180), EC 2.3.1.41
   H+ + Malonyl-[acyl-carrier protein] + Palmitoyl-ACP (n-C16:0ACP) → 3-Oxooctadecanoyl-[acyl-carrier protein] + Acyl carrier protein + CO2  (cytosol)
   Genes: NP_687378.1 or NP_687383.1 or NP_687689.1

29. 3-oxoacyl-[acyl-carrier-protein] reductase (n-C18:0) (3OAR180), EC 1.1.1.100
   3-Oxooctadecanoyl-[acyl-carrier protein] + H+ + NADPH ⇌ (R)-3-Hydroxyoctadecanoyl-[acyl-carrier protein] + NADP+  (cytosol)
   Genes: NP_687382.1 or NP_688218.1

30. 3-hydroxyacyl-[acyl-carrier-protein] dehydratase (n-C18:0) (3HAD180), EC 4.2.1.61
   (R)-3-Hydroxyoctadecanoyl-[acyl-carrier protein] → H2O + Trans-octadec-2-enoyl-[acyl-carrier protein]  (cytosol)
   Genes: NP_687385.1 or NP_687684.1

31. Enoyl-[acyl-carrier-protein] reductase (NADH) (n-C18:0) (EAR180x), EC 1.3.1.9
   H+ + NADH + Trans-octadec-2-enoyl-[acyl-carrier protein] → NAD+ + Octadecanoyl-ACP (n-C18:0ACP)  (cytosol)
   Genes: NP_687380.1

32. Acyl-[acyl-carrier-protein] synthetase (n-C14:0) (AACPS1), EC 6.2.1.20
   Acyl carrier protein + ATP + Tetradecanoate (n-C14:0) → AMP + Myristoyl-ACP (n-C14:0ACP) + Diphosphate  (cytosol)

33. Acyl-[acyl-carrier-protein] synthetase  (n-C14:1) (AACPS2), EC 6.2.1.20
   Acyl carrier protein + ATP + Tetradecenoate (n-C14:1) → AMP + Diphosphate + Cis-tetradec-7-enoyl-[acyl-carrier protein] (n-C14:1)  (cytosol)

34. 3-oxoacyl-[acyl-carrier-protein] synthase (n-C16:1) (3OAS161), EC 2.3.1.41
   H+ + Malonyl-[acyl-carrier protein] + Cis-tetradec-7-enoyl-[acyl-carrier protein] (n-C14:1) → 3-oxo-cis-palm-9-eoyl-[acyl-carrier protein] + Acyl carrier protein + CO2  (cytosol)
   Genes: NP_687378.1 or NP_687383.1 or NP_687689.1

35. 3-oxoacyl-[acyl-carrier-protein] reductase (n-C16:1) (3OAR161), EC 1.1.1.100
   3-oxo-cis-palm-9-eoyl-[acyl-carrier protein] + H+ + NADPH → (R)-3-hydroxy-cis-palm-9-eoyl-[acyl-carrier protein] + NADP+  (cytosol)
   Genes: NP_687382.1 or NP_688218.1

36. 3-hydroxyacyl-[acyl-carrier-protein] dehydratase (n-C16:1) (3HAD161), EC 4.2.1.61
   (R)-3-hydroxy-cis-palm-9-eoyl-[acyl-carrier protein] → H2O + Trans-3-cis-9-palmitoleoyl-[acyl-carrier protein]  (cytosol)
   Genes: NP_687385.1 or NP_687684.1

37. Enoyl-[acyl-carrier-protein] reductase (NADH) (n-C16:1) (EAR161x), EC 1.3.1.9
   H+ + NADH + Trans-3-cis-9-palmitoleoyl-[acyl-carrier protein] → Cis-hexadec-9-enoyl-[acyl-carrier protein] (n-C16:1) + NAD+  (cytosol)
   Genes: NP_687380.1

38. 3-oxoacyl-[acyl-carrier-protein] synthase (n-C18:1) (3OAS181), EC 2.3.1.179
   H+ + Cis-hexadec-9-enoyl-[acyl-carrier protein] (n-C16:1) + Malonyl-[acyl-carrier protein] → 3-oxo-cis-vacc-11-enoyl-[acyl-carrier protein] + Acyl carrier protein + CO2  (cytosol)
   Genes: NP_687378.1 or NP_687383.1 or NP_687689.1

39. 3-oxoacyl-[acyl-carrier-protein] reductase (n-C18:1) (3OAR181), EC 1.1.1.100
   3-oxo-cis-vacc-11-enoyl-[acyl-carrier protein] + H+ + NADPH → (R)-3-hydroxy-cis-vacc-11-enoyl-[acyl-carrier protein] + NADP+  (cytosol)
   Genes: NP_687382.1 or NP_688218.1

40. 3-hydroxyacyl-[acyl-carrier-protein] dehydratase (n-C18:1) (3HAD181), EC 4.2.1.61
   (R)-3-hydroxy-cis-vacc-11-enoyl-[acyl-carrier protein] → H2O + Trans-3-cis-11-vacceoyl-[acyl-carrier protein]  (cytosol)
   Genes: NP_687385.1 or NP_687684.1

41. Enoyl-[acyl-carrier-protein] reductase (NADH) (n-C18:1) (EAR181x), EC 1.3.1.9
   H+ + NADH + Trans-3-cis-11-vacceoyl-[acyl-carrier protein] → NAD+ + Cis-octadec-11-enoyl-[acyl-carrier protein] (n-C18:1)  (cytosol)
   Genes: NP_687380.1

42. Acyl-[acyl-carrier-protein] synthetase  (n-C16:0) (AACPS3), EC 6.2.1.20
   Acyl carrier protein + ATP + Hexadecanoate (n-C16:0) → AMP + Palmitoyl-ACP (n-C16:0ACP) + Diphosphate  (cytosol)

43. Acyl-[acyl-carrier-protein] synthetase  (n-C16:1) (AACPS4)
   Acyl carrier protein + ATP + Hexadecenoate (n-C16:1) → AMP + Cis-hexadec-9-enoyl-[acyl-carrier protein] (n-C16:1) + Diphosphate  (cytosol)

44. Acyl-[acyl-carrier-protein] synthetase  (n-C18:1) (AACPS5)
   Acyl carrier protein + ATP + Octadecenoate (n-C18:1) → AMP + Cis-octadec-11-enoyl-[acyl-carrier protein] (n-C18:1) + Diphosphate  (cytosol)

45. Acyl-[acyl-carrier-protein] synthetase  (n-C18:0) (AACPS6), EC 6.2.1.20
   Acyl carrier protein + ATP + Octadecanoate (n-C18:0) → AMP + Octadecanoyl-ACP (n-C18:0ACP) + Diphosphate  (cytosol)

46. Acyl-[acyl-carrier-protein] synthetase  (n-C12:0) (AACPS7), EC 6.2.1.
   Acyl carrier protein + ATP + Dodecanoate (n-C12:0) → AMP + Dodecanoyl-ACP (n-C12:0ACP) + Diphosphate  (cytosol)

47. Trans-2-decenoyl-ACP isomerase (T2DECAI)
   Trans-Dec-2-enoyl-[acyl-carrier protein] ⇌ Cis-dec-3-enoyl-[acyl-carrier protein] (n-C10:1)  (cytosol)
   Genes: NP_687684.1

48. 3-oxoacyl-[acyl-carrier-protein] synthase (n-C12:1) (3OAS121), EC 2.3.1.41
   Cis-dec-3-enoyl-[acyl-carrier protein] (n-C10:1) + H+ + Malonyl-[acyl-carrier protein] → 3-oxo-cis-dodec-5-enoyl-[acyl-carrier protein] + Acyl carrier protein + CO2  (cytosol)
   Genes: NP_687378.1 or NP_687383.1 or NP_687689.1

49. 3-oxoacyl-[acyl-carrier-protein] reductase (n-C12:1) (3OAR121), EC 1.1.1.100
   3-oxo-cis-dodec-5-enoyl-[acyl-carrier protein] + H+ + NADPH → (R)-3-hydroxy-cis-dodec-5-enoyl-[acyl-carrier protein] + NADP+  (cytosol)
   Genes: NP_687382.1 or NP_688218.1

50. 3-hydroxyacyl-[acyl-carrier-protein] dehydratase (n-C12:1) (3HAD121), EC 4.2.1.61
   (R)-3-hydroxy-cis-dodec-5-enoyl-[acyl-carrier protein] → H2O + Trans-3-cis-5-dodecenoyl-[acyl-carrier protein]  (cytosol)
   Genes: NP_687385.1 or NP_687684.1

51. Enoyl-[acyl-carrier-protein] reductase (NADH) (n-C12:1) (EAR121x), EC 1.3.1.9
   H+ + NADH + Trans-3-cis-5-dodecenoyl-[acyl-carrier protein] → Cis-dodec-5-enoyl-[acyl-carrier protein] (n-C12:1) + NAD+  (cytosol)
   Genes: NP_687380.1

52. 3-oxoacyl-[acyl-carrier-protein] synthase (n-C14:1) (3OAS141), EC 2.3.1.41
   Cis-dodec-5-enoyl-[acyl-carrier protein] (n-C12:1) + H+ + Malonyl-[acyl-carrier protein] → 3-oxo-cis-myristol-7-eoyl-[acyl-carrier protein] + Acyl carrier protein + CO2  (cytosol)
   Genes: NP_687378.1 or NP_687383.1 or NP_687689.1

53. 3-oxoacyl-[acyl-carrier-protein] reductase (n-C14:1) (3OAR141), EC 1.1.1.100
   3-oxo-cis-myristol-7-eoyl-[acyl-carrier protein] + H+ + NADPH → (R)-3-hydroxy-cis-myristol-7-eoyl-[acyl-carrier protein] + NADP+  (cytosol)
   Genes: NP_687382.1 or NP_688218.1

54. 3-hydroxyacyl-[acyl-carrier-protein] dehydratase (n-C14:1) (3HAD141), EC 4.2.1.61
   (R)-3-hydroxy-cis-myristol-7-eoyl-[acyl-carrier protein] → H2O + Trans-3-cis-7-myristoleoyl-[acyl-carrier protein]  (cytosol)
   Genes: NP_687385.1 or NP_687684.1

55. Enoyl-[acyl-carrier-protein] reductase (NADH) (n-C14:1) (EAR141x), EC 1.3.1.9
   H+ + NADH + Trans-3-cis-7-myristoleoyl-[acyl-carrier protein] → NAD+ + Cis-tetradec-7-enoyl-[acyl-carrier protein] (n-C14:1)  (cytosol)
   Genes: NP_687380.1

56. Fatty-acyl-ACP hydrolase (FA80ACPHi), EC 3.1.2.21
   H2O + Octanoyl-ACP (n-C8:0ACP) → Acyl carrier protein + H+ + Octanoate (n-C8:0)  (cytosol)

57. D-alanine-D-alanine ligase (reversible) (ALAALAr), EC 6.3.2.4
   2 D-Alanine + ATP ⇌ ADP + D-Alanyl-D-alanine + H+ + Phosphate  (cytosol)
   Genes: NP_687782.1

58. UDP-N-acetylmuramoyl-L-alanyl-D-glutamyl-meso-2,6-diaminopimeloyl-D-alanyl-D-alanine synthetase (UGMDDS), EC 6.3.2.10
   D-Alanyl-D-alanine + ATP + UDP-N-acetylmuramoyl-L-alanyl-D-gamma-glutamyl-meso-2,6-diaminopimelate → ADP + H+ + Phosphate + UDP-N-acetylmuramoyl-L-alanyl-D-glutamyl-meso-2,6-diaminopimeloyl-D-alanyl-D-alanine  (cytosol)
   Genes: NP_687783.1

59. Phospho-N-acetylmuramoyl-pentapeptide-transferase (meso-2,6-diaminopimelate) (PAPPT3), EC 2.7.8.13
   Undecaprenyl phosphate + UDP-N-acetylmuramoyl-L-alanyl-D-glutamyl-meso-2,6-diaminopimeloyl-D-alanyl-D-alanine → Undecaprenyl-diphospho-N-acetylmuramoyl-L-alanyl-D-glutamyl-meso-2,6-diaminopimeloyl-D-alanyl-D-alanine + UMP  (cytosol)
   Genes: NP_687323.1

60. UDP-N-acetylglucosamine-N-acetylmuramyl-(pentapeptide)pyrophosphoryl-undecaprenol N-acetylglucosamine transferase (UAGPT3), EC 2.4.1.227
   UDP-N-acetyl-D-glucosamine + Undecaprenyl-diphospho-N-acetylmuramoyl-L-alanyl-D-glutamyl-meso-2,6-diaminopimeloyl-D-alanyl-D-alanine → H+ + Undecaprenyl-diphospho-N-acetylmuramoyl-(N-acetylglucosamine)-L-ala-D-glu-meso-2,6-diaminopimeloyl-D-ala-D-ala + UDP  (cytosol)
   Genes: NP_687506.1

61. Fatty-acid-CoA thioesterase (octadecenoate) (FACOAE181)
   H2O + Octadecenoyl-CoA (n-C18:1CoA) → CoA + H+ + Octadecenoate (n-C18:1)  (cytosol)

62. Fatty-acid-CoA ligase (tetradecenoate transport via vectoral Co-A coupling) (FACOAL141t2pp)
   ATP [cytosol] + CoA [cytosol] + H+ [periplasm] + Tetradecenoate (n-C14:1) [periplasm] → AMP [cytosol] + H+ [cytosol] + Diphosphate [cytosol] + Tetradecenoyl-CoA (n-C14:1CoA) [cytosol]

63. Fatty-acid-CoA thioesterase (tetradecenoate) (FACOAE141)
   H2O + Tetradecenoyl-CoA (n-C14:1CoA) → CoA + H+ + Tetradecenoate (n-C14:1)  (cytosol)

64. Fatty-acid-CoA ligase (hexadecenoate transport via vectoral Co-A coupling) (FACOAL161t2pp)
   ATP [cytosol] + CoA [cytosol] + H+ [periplasm] + Hexadecenoate (n-C16:1) [periplasm] → AMP [cytosol] + H+ [cytosol] + Hexadecenoyl-CoA (n-C16:1CoA) [cytosol] + Diphosphate [cytosol]

65. Fatty-acid-CoA thioesterase (hexadecenoate) (FACOAE161)
   H2O + Hexadecenoyl-CoA (n-C16:1CoA) → CoA + H+ + Hexadecenoate (n-C16:1)  (cytosol)

66. Glucosamine-1-phosphate N-acetyltransferase (G1PACT), EC 2.3.1.157
   Acetyl-CoA + D-Glucosamine 1-phosphate → N-Acetyl-D-glucosamine 1-phosphate + CoA + H+  (cytosol)
   Genes: NP_688532.1

67. UDP-N-acetylglucosamine diphosphorylase (UAGDP), EC 2.7.7.23
   N-Acetyl-D-glucosamine 1-phosphate + H+ + UTP → Diphosphate + UDP-N-acetyl-D-glucosamine  (cytosol)
   Genes: NP_688532.1

68. UDP-N-acetylglucosamine 1-carboxyvinyltransferase (UAGCVT), EC 2.5.1.7
   Phosphoenolpyruvate + UDP-N-acetyl-D-glucosamine → Phosphate + UDP-N-acetyl-3-O-(1-carboxyvinyl)-D-glucosamine  (cytosol)
   Genes: NP_687858.1 or NP_687880.1

69. UDP-N-acetylenolpyruvoylglucosamine reductase (UAPGR), EC 1.3.1.98
   H+ + NADPH + UDP-N-acetyl-3-O-(1-carboxyvinyl)-D-glucosamine → NADP+ + UDP-N-acetylmuramate  (cytosol)
   Genes: NP_688121.1

70. UDP-N-acetylmuramoyl-L-alanine synthetase (UAMAS), EC 6.3.2.8
   L-Alanine + ATP + UDP-N-acetylmuramate → ADP + H+ + Phosphate + UDP-N-acetylmuramoyl-L-alanine  (cytosol)
   Genes: NP_688606.1

71. UDP-N-acetylmuramoyl-L-alanyl-D-glutamate synthetase (UAMAGS), EC 6.3.2.9
   ATP + D-Glutamate + UDP-N-acetylmuramoyl-L-alanine → ADP + H+ + Phosphate + UDP-N-acetylmuramoyl-L-alanyl-D-glutamate  (cytosol)
   Genes: NP_687505.1

72. UDP-N-acetylmuramoyl-L-alanyl-D-glutamyl-meso-2,6-diaminopimelate synthetase (UAAGDS), EC 6.3.2.13
   Meso-2,6-Diaminoheptanedioate + ATP + UDP-N-acetylmuramoyl-L-alanyl-D-glutamate → ADP + H+ + Phosphate + UDP-N-acetylmuramoyl-L-alanyl-D-gamma-glutamyl-meso-2,6-diaminopimelate  (cytosol)
   Genes: NP_687898.1 or NP_688389.1

73. Alpha-D-glucose cytidylyltransferase (G1PCTYT), EC 2.7.7.33
   CTP + D-Glucose 1-phosphate + H+ ⇌ Diphosphate + CDP-glucose  (cytosol)

74. CDP glucose 4 6 dehydratase (CDPGLC46DH), EC 4.2.1.45
   CDP-glucose → H2O + CDP-4-dehydro-6-deoxy-D-glucose  (cytosol)

75. CDP 4 dehydro 6 deoxyglucose reductase (CDP4D6DGLCRx)
   H+ + NADH + CDP-4-dehydro-6-deoxy-D-glucose → H2O + NAD+ + CDP-4-dehydro-3-6-dideoxy-D-glucose  (cytosol)

76. CDP abequose synthase (CDPABEQS)
   H+ + NADH + CDP-4-dehydro-3-6-dideoxy-D-glucose → NAD+ + CDP-abequose  (cytosol)

77. Glucose-1-phosphate thymidylyltransferase (G1PTT), EC 2.7.7.24
   DTTP + D-Glucose 1-phosphate + H+ → DTDPglucose + Diphosphate  (cytosol)
   Genes: NP_688209.1

78. DTDPglucose 4,6-dehydratase (TDPGDH), EC 4.2.1.46
   DTDPglucose → DTDP-4-dehydro-6-deoxy-D-glucose + H2O  (cytosol)
   Genes: NP_688207.1

79. DTDP-4-dehydrorhamnose 3,5-epimerase (TDPDRE), EC 5.1.3.13
   DTDP-4-dehydro-6-deoxy-D-glucose → DTDP-4-dehydro-6-deoxy-L-mannose  (cytosol)
   Genes: NP_688208.1

80. DTDP-4-dehydrorhamnose reductase (TDPDRR), EC 1.1.1.133
   DTDP-4-dehydro-6-deoxy-L-mannose + H+ + NADPH → DTDP-L-rhamnose + NADP+  (cytosol)
   Genes: NP_688421.1

81. UTP-glucose-1-phosphate uridylyltransferase (irreversible) (GALUi), EC 2.7.7.9
   D-Glucose 1-phosphate + H+ + UTP → Diphosphate + UDPglucose  (cytosol)
   Genes: NP_687440.1

82. Glutamine-fructose-6-phosphate transaminase (GF6PTA), EC 2.6.1.16
   D-Fructose 6-phosphate + L-Glutamine → D-Glucosamine 6-phosphate + L-Glutamate  (cytosol)
   Genes: NP_687956.1

83. Phosphoglucosamine mutase (PGAMT), EC 5.4.2.10
   D-Glucosamine 1-phosphate ⇌ D-Glucosamine 6-phosphate  (cytosol)
   Genes: NP_687901.1

84. Glutamate racemase (GLUR), EC 5.1.1.3
   D-Glutamate ⇌ L-Glutamate  (cytosol)
   Genes: NP_688591.1

85. Mannose-1-phosphate guanylyltransferase (GDP) (MAN1PT2), EC 2.7.7.22
   GDP + H+ + D-Mannose 1-phosphate → GDP-D-mannose + Phosphate  (cytosol)

86. Murein D,D-carboxypeptidase (murein5p3p) (periplasm) (MDDCP5ex), EC 3.4.16.4
   H2O + Two linked disacharide pentapeptide and tripeptide murein units (uncrosslinked, middle of chain) → D-Alanine + Two linked disacharide tetrapeptide and tripeptide murein units (uncrosslinked, middle of chain)  (extracellular space)
   Genes: NP_687183.1

87. Myo-inositol 1-phosphatase (MI1PP), EC 3.1.3.25
   H2O + 1D-myo-Inositol 1-phosphate → Myo-Inositol + Phosphate  (cytosol)
   Genes: NP_688005.1

88. Murein polymerizing transglycosylase (MPTGex)
   2 Undecaprenyl-diphospho-N-acetylmuramoyl-(N-acetylglucosamine)-L-ala-D-glu-meso-2,6-diaminopimeloyl-D-ala-D-ala → 2 H+ + Two linked disacharide pentapeptide murein units (uncrosslinked, middle of chain) + 2 Undecaprenyl diphosphate  (extracellular space)
   Genes: NP_689052.1

89. Murein crosslinking transpeptidase 1A:(A2pm->D-ala) (periplasm) (MCTP1Aex)
   Two linked disacharide pentapeptide murein units (uncrosslinked, middle of chain) → D-Alanine + Two disacharide linked murein units, pentapeptide crosslinked tetrapeptide (A2pm->D-ala) (middle of chain)  (extracellular space)
   Genes: NP_689052.1

90. Murein D,D-carboxypeptidase (murein5px4p) (periplasm) (MDDCP1ex), EC 3.4.16.4
   H2O + Two disacharide linked murein units, pentapeptide crosslinked tetrapeptide (A2pm->D-ala) (middle of chain) → D-Alanine + Two disacharide linked murein units, tetrapeptide corsslinked tetrapeptide (A2pm->D-ala) (middle of chain)  (extracellular space)
   Genes: NP_687183.1

91. Murein crosslinking transpeptidase 1B:(A2pm->A2pm) (periplasm) (MCTP1Bex)
   Two linked disacharide pentapeptide murein units (uncrosslinked, middle of chain) → D-Alanyl-D-alanine + Two disacharide linked murein units, pentapeptide corsslinked tripeptide (A2pm->A2pm) (middle of chain)  (extracellular space)
   Genes: NP_689052.1

92. Murein D,D-carboxypeptidase (murein5p5p) (periplasm) (MDDCP3ex), EC 3.4.16.4
   H2O + Two linked disacharide pentapeptide murein units (uncrosslinked, middle of chain) → D-Alanine + Two linked disacharide pentapeptide and tetrapeptide murein units (uncrosslinked, middle of chain)  (extracellular space)
   Genes: NP_687183.1

93. Murein D,D-carboxypeptidase (murein5p4p) (periplasm) (MDDCP4ex), EC 3.4.16.4
   H2O + Two linked disacharide pentapeptide and tetrapeptide murein units (uncrosslinked, middle of chain) → D-Alanine + Two linked disacharide tetrapeptide murein units (uncrosslinked, middle of chain)  (extracellular space)
   Genes: NP_687183.1

94. Murein polymerizing transglycosylase 2 (three linked units) (MPTG2ex)
   Two linked disacharide pentapeptide murein units (uncrosslinked, middle of chain) + Undecaprenyl-diphospho-N-acetylmuramoyl-(N-acetylglucosamine)-L-ala-D-glu-meso-2,6-diaminopimeloyl-D-ala-D-ala → H+ + Three linked disacharide pentapeptide murein units (uncrosslinked, middle of chain) + Undecaprenyl diphosphate  (extracellular space)
   Genes: NP_689052.1

95. Murein crosslinking transpeptidase 1A:(A2pm->D-ala) (periplasm) (MCTP2Aex)
   Three linked disacharide pentapeptide murein units (uncrosslinked, middle of chain) → 2 D-Alanine + Three disacharide linked murein units (pentapeptide crosslinked tetrapeptide (A2pm->D-ala) tetrapeptide corsslinked tetrapeptide (A2pm->D-ala)) (middle of chain)  (extracellular space)
   Genes: NP_689052.1

96. Murein D,D-carboxypeptidase (murein5px4px4p) (periplasm) (MDDCP2ex), EC 3.4.16.4
   H2O + Three disacharide linked murein units (pentapeptide crosslinked tetrapeptide (A2pm->D-ala) tetrapeptide corsslinked tetrapeptide (A2pm->D-ala)) (middle of chain) → D-Alanine + Three disacharide linked murein units (tetrapeptide crosslinked tetrapeptide (A2pm->D-ala) & tetrapeptide corsslinked tetrapeptide (A2pm->D-ala)) (middle of chain)  (extracellular space)
   Genes: NP_687183.1

97. Undecaprenyl-diphosphatase (periplasm) (UDCPDPex)
   H2O + Undecaprenyl diphosphate → H+ + Phosphate + Undecaprenyl phosphate  (extracellular space)
   Genes: NP_687174.1

98. O-antigen Acetyl-Transferase (OACT)
   Acetyl-CoA + Undecaprenyl diphosphate galactose-rhamnose-mannose-abequose → CoA + Undecaprenyl diphosphate galactose-rhamnose-mannose-abequose-acetyl  (cytosol)

99. Undecaprenyl-diphosphatase (UDCPDP)
   H2O + Undecaprenyl diphosphate → H+ + Phosphate + Undecaprenyl phosphate  (cytosol)
   Genes: NP_687174.1